One subsystem of AGORA2 Streptococcus agalactiae GB00923, a genome-scale metabolic model of Streptococcus agalactiae GB00923, version 2.01: 7 reactions and 15 genes.

reaction | equation | compartment | EC | gene rule | PMID
2-Hydroxybutyrate:NAD+ Oxidoreductase | 2-Hydroxybutyrate + NAD+ <=> 2-Oxobutanoate + H+ + NADH | cytosol | 1.1.1.27 | WP_000197059.1 or SAG0360_RS113840 or QOR44_RS04470 [WP_000127487.1] or SAG0360_RS117015 | -
2-Oxobutanoate formate lyase | 2-Oxobutanoate + CoA => Formate + Propanoyl-CoA | cytosol | 2.3.1.54 | SAG0360_RS118960 or SAG0360_RS121040 | -
Phosphate acetyltransferase | phosphate + Propanoyl-CoA => CoA + Propanoyl phosphate | cytosol | 2.3.1.8 | SAG0360_RS122590 or WP_032457461.1 | -
Propionate kinase | ADP + Propanoyl phosphate <=> ATP + Propionate | cytosol | 2.7.2.1 | SAG0360_RS121655 or WP_000047534.1 | -
Acetoacetyl Coenzyme A:Acetate Coa-Transferase | Acetoacetate + ATP + CoA => Acetoacetyl-CoA + AMP + Diphosphate | cytosol | 6.2.1.16 | (WP_000894048.1 or SAG0360_RS112535) and unknown gene | -
ATP:branched-chain-fatty-acid 1-phosphotransferase | ATP + H+ + Isobutyrate, 2-Methylpropanoate <=> 2-Methylpropanoyl phosphate + ADP | cytosol | - | QOR44_RS01920 [WP_000869695.1] | -
3-Oxopropanoate:NADP+ oxidoreductase (decarboxylating, CoA-acetylating) | CoA + 3-oxopropanoate + NADP+ <=> H+ + Malonyl-CoA + NADPH | cytosol | - | SAG0360_RS122230 or WP_000542446.1 | -

Subsystem: Propanoate metabolism